# Cardiolipin Biosynthesis CL(13:0/13:0/18:0/24:0) (SMP0665661)

Organism: Rattus norvegicus
Category: Metabolite Pathway / Metabolic
Propagated by homology from SMP0225156

## Summary
Cardiolipin (CL) is an important component of the inner mitochondrial membrane where it constitutes about 20% of the total lipid composition. It is essential for the optimal function of numerous enzymes that are involved in mitochondrial energy metabolism (Wikipedia). Cardiolipin biosynthesis occurs mainly in the mitochondria, but there also exists an alternative synthesis route for CDP-diacylglycerol that takes place in the endoplasmic reticulum. This second route may supplement this pathway. All membrane-localized enzymes are coloured dark green in the image. First, dihydroxyacetone phosphate (or glycerone phosphate) from glycolysis is used by the cytosolic enzyme glycerol-3-phosphate dehydrogenase [NAD(+)] to synthesize sn-glycerol 3-phosphate. Second, the mitochondrial outer membrane enzyme glycerol-3-phosphate acyltransferase esterifies an acyl-group to the sn-1 position of sn-glycerol 3-phosphate to form 1-acyl-sn-glycerol 3-phosphate (lysophosphatidic acid or LPA). Third, the enzyme 1-acyl-sn-glycerol-3-phosphate acyltransferase converts LPA into phosphatidic acid (PA or 1,2-diacyl-sn-glycerol 3-phosphate) by esterifying an acyl-group to the sn-2 position of the glycerol backbone. PA is then transferred to the inner mitochondrial membrane to continue cardiolipin synthesis. Fourth, magnesium-dependent phosphatidate cytidylyltransferase catalyzes the conversion of PA into CDP-diacylglycerol. Fifth, CDP-diacylglycerol--glycerol-3-phosphate 3-phosphatidyltransferase synthesizes phosphatidylglycerophosphate (PGP). Sixth, phosphatidylglycerophosphatase and protein-tyrosine phosphatase dephosphorylates PGP to form phosphatidylglycerol (PG). Last, cardiolipin synthase catalyzes the synthesis of cardiolipin by transferring a phosphatidyl group from a second CDP-diacylglycerol to PG. It requires a divalent metal cation cofactor.

## References
PMID 15057822, PMID 22673903, PMID 15489334, PMID 15632090